The Consensus Genome-Scale Metabolic Model of Yeast (SystemsBioinformatics/pub-data): Glycine, serine and threonine metabolism
Organism: Saccharomyces cerevisiae S288C
47 reactions and 36 genes.

1. 4-hydroxy-L-threonine synthase (4HTHRS), EC 4.2.3.1
   4-(phosphonooxy)-L-threonine + H2O => 4-hydroxy-L-threonine + phosphate  (cytoplasm)
   Genes: THR4 [YCR053W]

2. alanine glyoxylate aminotransferase (AGTi), EC 2.6.1.44
   glyoxylate + L-alanine => L-glycine + pyruvate  (cytoplasm)
   Genes: AGX1 [YFL030W]

3. glycine hydroxymethyltransferase (GHMT2r), EC 2.1.2.1
   L-serine + THF <=> 5,10-methylenetetrahydrofolate + H2O + L-glycine  (cytoplasm)
   Genes: SHM2 [YLR058C]
   Note: NOTES: alternative MetaNetX ID MNXR124474 (PR #220)

4. aspartate kinase (ASPK), EC 2.7.2.4
   ATP + L-aspartate => 4-phospho-L-aspartate + ADP  (cytoplasm)
   Genes: HOM3 [YER052C]

5. aspartate-semialdehyde dehydrogenase (ASAD), EC 1.2.1.11
   4-phospho-L-aspartate + H+ + NADPH => L-aspartate 4-semialdehyde + NADP(+) + phosphate  (cytoplasm)
   Genes: HOM2 [YDR158W]

6. homoserine dehydrogenase (NADH) (HSDxi), EC 1.1.1.3
   H+ + L-aspartate 4-semialdehyde + NADH => L-homoserine + NAD  (cytoplasm)
   Genes: HOM6 [YJR139C]

7. homoserine kinase (HSK), EC 2.7.1.39
   ATP + L-homoserine => ADP + H+ + O-phospho-L-homoserine  (cytoplasm)
   Genes: THR1 [YHR025W]

8. threonine synthase (THRS), EC 4.2.3.1
   H2O + O-phospho-L-homoserine => L-threonine + phosphate  (cytoplasm)
   Genes: THR4 [YCR053W]

9. L-threonine deaminase (THRD_L), EC 4.3.1.17, 4.3.1.19
   L-threonine => 2-oxobutanoate + ammonium  (cytoplasm)
   Genes: CHA1 [YCL064C]

10. threonine aldolase (THRA), EC 4.1.2.48
   L-threonine => acetaldehyde + L-glycine  (cytoplasm)
   Genes: GLY1 [YEL046C]

11. homoserine dehydrogenase (NADP) (HSDy), EC 1.1.1.3
   H+ + L-aspartate 4-semialdehyde + NADPH => L-homoserine + NADP(+)  (cytoplasm)
   Genes: HOM6 [YJR139C]

12. L-allo-threonine dehydrogenase (ATHRDHr), EC 1.1.1.381
   L-allothreonine + NADP(+) <=> H+ + L-2-amino-3-oxobutanoate + NADPH  (cytoplasm)
   Genes: ORA1 [YMR226C]

13. L-serine dehydrogenase (LSERDHr), EC 1.1.1.381
   L-serine + NADP(+) => H+ + L-alpha-formylglycine + NADPH  (cytoplasm)
   Genes: ORA1 [YMR226C]

14. diphosphoglyceromutase (DPGM), EC 5.4.2.11
   1,3-bisphospho-D-glycerate <=> 2,3-bisphospho-D-glyceric acid + H+  (cytoplasm)
   Genes: GPM1 [YKL152C]

15. glycine hydroxymethyltransferase (GHMT2rm), EC 2.1.2.1
   L-serine + THF <=> 5,10-methylenetetrahydrofolate + H2O + L-glycine  (mitochondrion)
   Genes: SHM1 [YBR263W]
   Note: NOTES: alternative MetaNetX ID MNXR124474 (PR #220)

16. 5-aminolevulinate synthase (ALASm), EC 2.3.1.37
   H+ + L-glycine + succinyl-CoA => 5-aminolevulinate + carbon dioxide + coenzyme A  (mitochondrion)
   Genes: HEM1 [YDR232W]

17. glycine cleavage system (GLYCLm), EC 1.4.4.2, 1.8.1.4, 2.1.2.10
   L-glycine + NAD + THF => 5,10-methylenetetrahydrofolate + ammonium + carbon dioxide + NADH  (mitochondrion)
   Genes: GCV3 [YAL044C] and GCV1 [YDR019C] and LPD1 [YFL018C] and GCV2 [YMR189W]

18. glycine-cleavage complex (lipoamide) (GCC2am), EC 1.4.4.2, 1.8.1.4, 2.1.2.10
   H+ + L-glycine + lipoamide => carbon dioxide + S(8)-aminomethyldihydrolipoamide  (mitochondrion)
   Genes: GCV3 [YAL044C] and GCV1 [YDR019C] and LPD1 [YFL018C] and GCV2 [YMR189W]

19. glycine-cleavage system (lipoamide) (GCC2bim), EC 1.4.4.2, 1.8.1.4, 2.1.2.10
   S(8)-aminomethyldihydrolipoamide + THF => 5,10-methylenetetrahydrofolate + ammonium + dihydrolipoamide  (mitochondrion)
   Genes: GCV3 [YAL044C] and GCV1 [YDR019C] and LPD1 [YFL018C] and GCV2 [YMR189W]

20. glycine-cleavage complex (lipoamide) (GCC2cm), EC 1.2.4.2, 1.4.4.2, 1.8.1.4, 2.1.2.10, 2.3.1.61
   dihydrolipoamide + NAD => H+ + lipoamide + NADH  (mitochondrion)
   Genes: (GCV3 [YAL044C] and GCV1 [YDR019C] and LPD1 [YFL018C] and GCV2 [YMR189W]) or (KGD2 [YDR148C] and LPD1 [YFL018C] and KGD1 [YIL125W])

21. oxoglutarate dehydrogenase (lipoamide) (AKGDam), EC 1.2.4.2, 1.8.1.4, 2.3.1.61
   2-oxoglutarate + H+ + lipoamide => carbon dioxide + S(8)-succinyldihydrolipoamide  (mitochondrion)
   Genes: KGD2 [YDR148C] and LPD1 [YFL018C] and KGD1 [YIL125W]

22. oxoglutarate dehydrogenase (dihydrolipoamide S-succinyltransferase) (AKGDbm), EC 1.2.4.2, 1.8.1.4, 2.3.1.61
   coenzyme A + S(8)-succinyldihydrolipoamide => dihydrolipoamide + succinyl-CoA  (mitochondrion)
   Genes: KGD2 [YDR148C] and LPD1 [YFL018C] and KGD1 [YIL125W]

23. glycine-cleavage complex (lipoylprotein) (GCCam), EC 1.4.4.2, 1.8.1.4, 2.1.2.10
   L-glycine + lipoylprotein => carbon dioxide + S(8)-aminomethyldihydrolipoylprotein  (mitochondrion)
   Genes: GCV3 [YAL044C] and GCV1 [YDR019C] and LPD1 [YFL018C] and GCV2 [YMR189W]
   Note: NOTES: model.S(606,395) curated (PR #222)

24. glycine-cleavage complex (lipoylprotein) (GCCbim), EC 1.4.4.2, 1.8.1.4, 2.1.2.10
   H+ + S(8)-aminomethyldihydrolipoylprotein + THF => 5,10-methylenetetrahydrofolate + ammonium + dihydrolipoylprotein  (mitochondrion)
   Genes: GCV3 [YAL044C] and GCV1 [YDR019C] and LPD1 [YFL018C] and GCV2 [YMR189W]
   Note: NOTES: MetaNetX ID curated (PR #220) | KEGG ID curated (PR #220) | model.S(606,396) curated (PR #222)

25. glycine-cleavage complex (lipoylprotein) (GCCcm), EC 1.4.4.2, 1.8.1.4, 2.1.2.10
   dihydrolipoylprotein + NAD => H+ + lipoylprotein + NADH  (mitochondrion)
   Genes: GCV3 [YAL044C] and GCV1 [YDR019C] and LPD1 [YFL018C] and GCV2 [YMR189W]

26. L-allo-threonine aldolase (THRA2), EC 4.1.2.48
   L-allothreonine => acetaldehyde + L-glycine  (cytoplasm)
   Genes: GLY1 [YEL046C]

27. L-threonine deaminase (THRD_Lm), EC 4.3.1.19
   L-threonine => 2-oxobutanoate + ammonium  (mitochondrion)
   Genes: ILV1 [YER086W]

28. phosphoglycerate dehydrogenase (PGCD), EC 1.1.1.399, 1.1.1.95
   3-phosphonato-D-glycerate(3-) + NAD => 3-phospho-hydroxypyruvate + H+ + NADH  (cytoplasm)
   Genes: SER3 [YER081W] or SER33 [YIL074C]

29. phosphoserine transaminase (PSERT), EC 2.6.1.52
   3-phospho-hydroxypyruvate + L-glutamate => 2-oxoglutarate + 3-phospho-serine  (cytoplasm)
   Genes: SER1 [YOR184W]

30. phosphoserine phosphatase (L-serine) (PSP_L), EC 3.1.3.3
   3-phospho-serine + H2O => L-serine + phosphate  (cytoplasm)
   Genes: SER2 [YGR208W]

31. cystathionine beta-synthase (CYSTS), EC 4.2.1.22
   L-homocysteine + L-serine => H2O + L-cystathionine  (cytoplasm)
   Genes: CYS4 [YGR155W]

32. cystathionine g-lyase (CYSTGL), EC 4.4.1.1
   H2O + L-cystathionine => 2-oxobutanoate + ammonium + L-cysteine  (cytoplasm)
   Genes: CYS3 [YAL012W]

33. O-succinylhomoserine lyase (L-cysteine) (SHSL1), EC 4.4.1.1
   L-cysteine + O-succinyl-L-homoserine <=> H+ + L-cystathionine + succinate  (cytoplasm)
   Genes: HSU1 [YLL058W] or YML082W or CYS3 [YAL012W]

34. L-serine deaminase (SERD_L), EC 4.3.1.17, 4.3.1.19
   L-serine => ammonium + pyruvate  (cytoplasm)
   Genes: CHA1 [YCL064C]

35. tryptophan synthase (indoleglycerol phosphate) (TRPS1), EC 4.2.1.20
   1-C-(indol-3-yl)glycerol 3-phosphate + L-serine => glyceraldehyde 3-phosphate + H2O + L-tryptophan  (cytoplasm)
   Genes: TRP5 [YGL026C]

36. phosphoglycerate mutase (PGM), EC 5.4.2.11
   3-phosphonato-D-glycerate(3-) <=> 2-phospho-D-glyceric acid  (cytoplasm)
   Genes: YOR283W or GPM1 [YKL152C]

37. pyruvate dehydrogenase (PDHm), EC 1.2.4.1, 1.8.1.4, 2.3.1.12
   coenzyme A + NAD + pyruvate => acetyl-CoA + carbon dioxide + NADH  (mitochondrion)
   Genes: PDB1 [YBR221C] and PDA1 [YER178W] and LPD1 [YFL018C] and PDX1 [YGR193C] and LAT1 [YNL071W]

38. tetrahydrofolate aminomethyltransferase (THFATm), EC 1.4.4.2, 1.8.1.4, 2.1.2.10
   5,10-methenyl-THF + H2O => 5-formyltetrahydrofolic acid + H+  (mitochondrion)
   Genes: GCV3 [YAL044C] and GCV1 [YDR019C] and LPD1 [YFL018C] and GCV2 [YMR189W]

39. sedoheptulose bisphosphatase (r_2126), EC 3.1.3.37
   H2O + sedoheptulose 1,7-bisphosphate => phosphate + sedoheptulose 7-phosphate  (cytoplasm)
   Genes: SHB17 [YKR043C]
   Note: NOTES: model.S(610,855) curated (PR #222)

40. PS synthase (1-16:0, 2-16:1), ER membrane (r_2446), EC 2.7.8.8
   CDP-diacylglycerol (1-16:0, 2-16:1) + L-serine => 2 H+ + CMP + phosphatidyl-L-serine (1-16:0, 2-16:1)  (endoplasmic reticulum membrane)
   Genes: CHO1 [YER026C]
   Note: NOTES: model.S(1281,1138) curated (PR #222)

41. PS synthase (1-16:1, 2-16:1), ER membrane (r_2447), EC 2.7.8.8
   CDP-diacylglycerol (1-16:1, 2-16:1) + L-serine => 2 H+ + CMP + phosphatidyl-L-serine (1-16:1, 2-16:1)  (endoplasmic reticulum membrane)
   Genes: CHO1 [YER026C]
   Note: NOTES: model.S(1281,1139) curated (PR #222)

42. PS synthase (1-18:0, 2-16:1), ER membrane (r_2448), EC 2.7.8.8
   CDP-diacylglycerol (1-18:0, 2-16:1) + L-serine => 2 H+ + CMP + phosphatidyl-L-serine (1-18:0, 2-16:1)  (endoplasmic reticulum membrane)
   Genes: CHO1 [YER026C]
   Note: NOTES: model.S(1281,1140) curated (PR #222)

43. PS synthase (1-18:1, 2-16:1), ER membrane (r_2449), EC 2.7.8.8
   CDP-diacylglycerol (1-18:1, 2-16:1) + L-serine => 2 H+ + CMP + phosphatidyl-L-serine (1-18:1, 2-16:1)  (endoplasmic reticulum membrane)
   Genes: CHO1 [YER026C]
   Note: NOTES: model.S(1281,1141) curated (PR #222)

44. PS synthase (1-16:0, 2-18:1), ER membrane (r_2450), EC 2.7.8.8
   CDP-diacylglycerol (1-16:0, 2-18:1) + L-serine => 2 H+ + CMP + phosphatidyl-L-serine (1-16:0, 2-18:1)  (endoplasmic reticulum membrane)
   Genes: CHO1 [YER026C]
   Note: NOTES: model.S(1281,1142) curated (PR #222)

45. PS synthase (1-16:1, 2-18:1), ER membrane (r_2451), EC 2.7.8.8
   CDP-diacylglycerol (1-16:1, 2-18:1) + L-serine => 2 H+ + CMP + phosphatidyl-L-serine (1-16:1, 2-18:1)  (endoplasmic reticulum membrane)
   Genes: CHO1 [YER026C]
   Note: NOTES: model.S(1281,1143) curated (PR #222)

46. PS synthase (1-18:0, 2-18:1), ER membrane (r_2452), EC 2.7.8.8
   CDP-diacylglycerol (1-18:0, 2-18:1) + L-serine => 2 H+ + CMP + phosphatidyl-L-serine (1-18:0, 2-18:1)  (endoplasmic reticulum membrane)
   Genes: CHO1 [YER026C]
   Note: NOTES: model.S(1281,1144) curated (PR #222)

47. PS synthase (1-18:1, 2-18:1), ER membrane (r_2453), EC 2.7.8.8
   CDP-diacylglycerol (1-18:1, 2-18:1) + L-serine => 2 H+ + CMP + phosphatidyl-L-serine (1-18:1, 2-18:1)  (endoplasmic reticulum membrane)
   Genes: CHO1 [YER026C]
   Note: NOTES: model.S(1281,1145) curated (PR #222)

Genes: THR4, HEM1, AGX1, HOM3, HOM2, CYS4, CYS3, GPM1, GCV3, GCV1, LPD1, GCV2, SHM2, SHM1, KGD2, KGD1, HOM6, THR1, GLY1, ORA1, CHA1, ILV1, HSU1, YML082W, SER3, SER33, YOR283W, SER2, SER1, PDB1, PDA1, PDX1, LAT1, TRP5, SHB17, CHO1